AGORA2 Staphylococcus aureus KT 314250: Alanine and aspartate metabolism
Organism: Staphylococcus aureus KT 314250
8 reactions and 8 genes.

1. L-alanine dehydrogenase (ALAD_L), EC 1.4.1.1
   L-alanine + H2O + NAD+ → H+ + NADH + Ammonium + Pyruvate  (cytosol)
   Genes: 1231383.3.404.peg or 1231383.3.2297.peg

2. Alanine Racemase (ALAR), EC 5.1.1.1
   L-alanine ⇌ D-alanine  (cytosol)
   Genes: 1231383.3.2132.peg

3. D-alanine--D-alanine ligase (EC 6.3.2.4) (ALAALA)
   2 D-alanine + ATP → ADP + D-Alanyl-D-alanine + H+ + phosphate  (cytosol)

4. Argininosuccinate Lyase (ARGSL), EC 4.3.2.1
   N(omega)-(L-Arginino)succinate ⇌ L-arginine + Fumarate  (cytosol)
   Genes: 1231383.3.1036_25.peg or 1231383.3.566_26.peg

5. Argininosuccinate Synthase (ARGSS), EC 6.3.4.5
   L-aspartate + ATP + L-citrulline → AMP + N(omega)-(L-Arginino)succinate + H+ + Diphosphate  (cytosol)
   Genes: 1231383.3.565_23.peg

6. Asparagine Synthase (Glutamine-Hydrolysing) (ASNS1), EC 6.3.5.4
   L-aspartate + ATP + L-glutamine + H2O → AMP + L-asparagine + L-glutamate + H+ + Diphosphate  (cytosol)

7. L-Asparagine Amidohydrolase / Cyanoamino Acid Metabolism / Nitrogen Metabolism Ec:3.5.1.1 Ec:3.5.1.38 (r0127)
   L-asparagine + H2O → L-aspartate + Ammonium  (cytosol)
   Genes: 1231383.3.1606_15.peg

8. Aspartate Transaminase (ASPTA), EC 2.6.1.1
   2-Oxoglutarate + L-aspartate ⇌ L-glutamate + Oxaloacetate  (cytosol)
   Genes: 1231383.3.1065.peg